One subsystem of PneurophiliaMK1 (maureencarey/paradigm), a genome-scale metabolic model of an organism or community that the file does not name: 8 reactions and 2 genes.
The model file names no subsystems; reactions are grouped by the subsystem or pathway that their identifiers have in BiGG, VMH, KEGG or MetaCyc, so a group may be only a fragment of its pathway.

reaction | equation | compartment | EC | gene rule | PMID
Fatty acid synthase  n C80   lumped reaction | Acetyl-CoA + 8 H+ + 3 Malonyl CoA C24H33N7O19P3S + 6 NADPH → 3 CO2 + 4 CoA + 2 H2O + 6 NADP+ + Octanoate (n-C8:0) | cytosol | 2.3.1.85 | M153_288920003-t31_1-p1 | -
Fatty acid synthase  n C100 | 3 H+ + Malonyl CoA C24H33N7O19P3S + 2 NADPH + Octanoate (n-C8:0) → CO2 + CoA + Decanoate (n-C10:0) + H2O + 2 NADP+ | cytosol | 2.3.1.85 | M153_288920003-t31_1-p1 | -
Fatty acid synthase  n C120 | Decanoate (n-C10:0) + 3 H+ + Malonyl CoA C24H33N7O19P3S + 2 NADPH → CO2 + CoA + Dodecanoate (n-C12:0) + H2O + 2 NADP+ | cytosol | 2.3.1.85 | M153_288920003-t31_1-p1 | -
Fatty acid synthase  n C140 | Dodecanoate (n-C12:0) + 3 H+ + Malonyl CoA C24H33N7O19P3S + 2 NADPH → CO2 + CoA + H2O + 2 NADP+ + Tetradecanoate (n-C14:0) | cytosol | 2.3.1.85 | M153_288920003-t31_1-p1 | -
Fatty acid synthase  n C160 | 3 H+ + Malonyl CoA C24H33N7O19P3S + 2 NADPH + Tetradecanoate (n-C14:0) → CO2 + CoA + H2O + Hexadecanoate (n-C16:0) + 2 NADP+ | cytosol | 2.3.1.85 | M153_288920003-t31_1-p1 | -
Fatty acid synthase  n C180 | 3 H+ + Hexadecanoate (n-C16:0) + Malonyl CoA C24H33N7O19P3S + 2 NADPH → CO2 + CoA + H2O + 2 NADP+ + Octadecanoate (n-C18:0) | cytosol | 2.3.1.85 | M153_288920003-t31_1-p1 | -
Coniferonic acid:CoA ligase (AMP-forming) | ATP + Coniferonic acid (18:4(5Z,9Z,12Z,15Z)) + CoA → AMP + Coniferonyl-coa + H+ + Diphosphate | cytosol | - | M153_1313000491-t31_1-p1 | -
Pinolenic acid:CoA ligase (AMP-forming) | ATP + CoA + Pinolenic acid (18:3(5Z,9Z,12Z)) → AMP + Pinolenyl-coa + Diphosphate | cytosol | - | M153_1313000491-t31_1-p1 | -

Genes: M153_288920003-t31_1-p1, M153_1313000491-t31_1-p1

Subsystem: Fatty Acid Metabolism